AGORA2 Salmonella enterica subsp enterica serovar Schwarzengrund str SL480: genome-scale metabolic model of Salmonella enterica subsp enterica serovar Schwarzengrund str SL480 (version 2.01)
AGORA2 reconstructs the metabolism of human-associated microbes: drafts from KBase/ModelSEED refined with the DEMETER pipeline (Heinken et al. 2023, PMID 36658342).

The model has 3379 reactions, 3020 metabolites and 1296 genes. Metabolites by compartment: cytosol 1988, extracellular space 516, periplasm 516.

Subsystems (reactions, genes):
- Transport, periplasmatic: 1059, 0
- Exchange/demand reaction: 525, 84
- Glycerophospholipid metabolism: 202, 63
- Drug metabolism: 177, 4
- Fatty acid synthesis: 126, 9
- Nucleotide interconversion: 75, 68
- Arginine and proline metabolism: 43, 67
- Xenobiotics metabolism: 43, 40
- Glycolysis/gluconeogenesis: 39, 73
- Cell wall biosynthesis: 37, 39
- Valine, leucine, and isoleucine metabolism: 34, 35
- Pyruvate metabolism: 33, 64
- Vitamin B12 metabolism: 33, 23
- Pentose phosphate pathway: 32, 57
- Lipopolysaccharide biosynthesis: 30, 32
- Pentose and glucuronate interconversions: 28, 53
- Methionine and cysteine metabolism: 28, 39
- Fructose and mannose metabolism: 28, 58
- Folate metabolism: 27, 29
- Reactions with no subsystem: 27, 25
- Starch and sucrose metabolism: 24, 29
- Pyrimidine synthesis: 23, 34
- Ubiquinone and other terpenoid-quinone biosynthesis: 22, 21
- Lysine metabolism: 22, 25
- Citric acid cycle: 22, 41
- Fatty acid oxidation: 21, 19
- Flavonoid, isoflavonoid, and polyphenol metabolism: 21, 20
- NAD metabolism: 21, 31
- Aminosugar metabolism: 20, 35
- Glycine, serine, alanine, and threonine metabolism: 20, 45
- Histidine metabolism: 19, 30
- Terpenoid backbone biosynthesis: 19, 19
- Phenylalanine metabolism: 19, 34
- Tyrosine metabolism: 18, 31
- Miscellaneous: 18, 30
- Peptide metabolism: 18, 9
- Propanoate metabolism: 16, 37
- Pyrimidine catabolism: 16, 21
- Tryptophan metabolism: 16, 22
- Vitamin B6 metabolism: 14, 18
- Purine catabolism: 14, 19
- Vitamin B2 metabolism: 14, 18
- CoA synthesis: 13, 22
- Glutathione metabolism: 13, 24
- Glutamate metabolism: 13, 21
- Purine synthesis: 13, 19
- Glyoxylate and dicarboxylate metabolism: 12, 29
- Sulfur metabolism: 12, 19
- Alanine and aspartate metabolism: 12, 27
- Inositol phosphate metabolism: 12, 13
- Butanoate metabolism: 11, 11
- Thiamine metabolism: 10, 16
- Galactose metabolism: 10, 17
- Ascorbate and aldarate metabolism: 9, 13
- Biotin metabolism: 9, 15
- Heme synthesis: 9, 10
- Aminobenzoate degradation: 8, 9
- Beta-alanine metabolism: 8, 22
- Urea cycle: 8, 25
- N-glycan degradation: 7, 8
- Sphingolipid metabolism: 7, 7
- Others: 7, 10
- Plant polysaccharide degradation: 6, 4
- Nucleotide sugar metabolism: 6, 12
- Unassigned: 6, 15
- Methane metabolism: 5, 5
- Cholesterol metabolism: 5, 6
- O-glycan degradation: 5, 4
- Naphthalene degradation: 5, 3
- Nucleotide salvage pathway: 4, 6
- Phenylpropanoid biosynthesis: 4, 2
- Steroid metabolism: 4, 6
- Squalene and cholesterol synthesis: 4, 7
- Geraniol degradation: 4, 9
- Nitrogen metabolism: 4, 4
- Vitamin A metabolism: 4, 10
- Selenoamino acid metabolism: 4, 6
- Zeatin biosynthesis: 3, 3
- Fluorobenzoate degradation: 3, 1
- Primary amine metabolism: 3, 3
- Bile acid metabolism: 3, 2
- Fatty acid biosynthesis: 3, 2
- Taurine and hypotaurine metabolism: 3, 7
- ROS detoxification: 3, 8
- Polycyclic aromatic hydrocarbon degradation: 2, 1
- Toluene degradation: 2, 3
- Atrazine degradation: 2, 2
- Benzoate degradation: 2, 2
- Oxidative phosphorylation: 2, 4
- Biosynthesis of siderophore group nonribosomal peptides: 2, 4
- Nicotine degradation: 2, 2
- tRNA Charging: 2, 3
- Xylene degradation: 2, 1
- Histone phosphorylation: 2, 6
- Limonene and pinene degradation: 2, 3
- CoA catabolism: 2, 3
- Carbon fixation pathways in prokaryotes: 1, 4
- alpha-Linolenic acid metabolism: 1, 1
- Glycine, serine and threonine metabolism: 1, 1
- Phosphonate and phosphinate metabolism: 1, 1
- Transport, extracellular: 1, 0
- C5-branched dibasic acid metabolism: 1, 2
- Tetrahydrobiopterin metabolism: 1, 1
- Inorganic ion metabolism: 1, 1
- Arachidonic acid metabolism: 1, 2
- D-Arginine and D-ornithine metabolism: 1, 2
- Oxalate metabolism: 1, 2
- Cyanoamino acid metabolism: 1, 3
- Aminophosphonate metabolism: 1, 2
- Lipoate metabolism: 1, 2
- Phosphatidylinositol phosphate metabolism: 1, 1
- Carbon fixation in photosynthetic organisms: 1, 1
- Isoquinoline alkaloid biosynthesis: 1, 1
- Bile acid synthesis: 1, 6